Pathway: Pinene, camphor and geraniol degradation - Vibrio cholerae O49 1154-74
KEGG pathway vcx00907
Organism: Vibrio cholerae O49 1154-74 (Prokaryotes > Bacteria > other Gammaproteobacteria > Vibrio)
Genes are placed on KEGG's reference pathway by orthology. The organism may not use every step.
Class: Metabolism > Metabolism of terpenoids and polyketides

## Reactions
  7-Methyl-3-oxo-6-octenoyl-CoA => 5-Methylhex-4-enoyl-CoA. 7-Methyl-3-oxo-6-octenoyl-CoA + CoA <=> 5-Methylhex-4-enoyl-CoA + Acetyl-CoA (R08091, EC 2.3.1.16). Catalysed by acetyl-CoA acyltransferase: fadI (VAA049_2706), fadA (VAA049_3548).
  (2E)-5-Methylhexa-2,4-dienoyl-CoA => 3-Hydroxy-5-methylhex-4-enoyl-CoA. (2E)-5-Methylhexa-2,4-dienoyl-CoA + H2O <=> 3-Hydroxy-5-methylhex-4-enoyl-CoA (R08093, EC 4.2.1.17). Catalysed by 3-hydroxyacyl-CoA dehydrogenase / enoyl-CoA hydratase / 3-hydroxybutyryl-CoA epimerase: fadJ (VAA049_2705); 3-hydroxyacyl-CoA dehydrogenase / enoyl-CoA hydratase / 3-hydroxybutyryl-CoA epimerase / enoyl-CoA isomerase: fadB (VAA049_3547).
  3-Hydroxy-5-methylhex-4-enoyl-CoA => 5-Methyl-3-oxo-4-hexenoyl-CoA. 3-Hydroxy-5-methylhex-4-enoyl-CoA + NAD+ <=> 5-Methyl-3-oxo-4-hexenoyl-CoA + NADH + H+ (R08094, EC 1.1.1.35). Catalysed by 3-hydroxyacyl-CoA dehydrogenase / enoyl-CoA hydratase / 3-hydroxybutyryl-CoA epimerase: fadJ; 3-hydroxyacyl-CoA dehydrogenase / enoyl-CoA hydratase / 3-hydroxybutyryl-CoA epimerase / enoyl-CoA isomerase: fadB.
  5-Methyl-3-oxo-4-hexenoyl-CoA => 3-Methylcrotonyl-CoA. 5-Methyl-3-oxo-4-hexenoyl-CoA + CoA <=> 3-Methylcrotonyl-CoA + Acetyl-CoA (R08095, EC 2.3.1.16). Catalysed by acetyl-CoA acyltransferase: fadI, fadA.
  cis-2-Methyl-5-isopropylhexa-2,5-dienoyl-CoA => 3-Hydroxy-2,6-dimethyl-5-methylene-heptanoyl-CoA. cis-2-Methyl-5-isopropylhexa-2,5-dienoyl-CoA + H2O <=> 3-Hydroxy-2,6-dimethyl-5-methylene-heptanoyl-CoA (R06411, EC 4.2.1.17). Catalysed by 3-hydroxyacyl-CoA dehydrogenase / enoyl-CoA hydratase / 3-hydroxybutyryl-CoA epimerase: fadJ; 3-hydroxyacyl-CoA dehydrogenase / enoyl-CoA hydratase / 3-hydroxybutyryl-CoA epimerase / enoyl-CoA isomerase: fadB.
  trans-2-Methyl-5-isopropylhexa-2,5-dienoyl-CoA => 3-Hydroxy-2,6-dimethyl-5-methylene-heptanoyl-CoA. trans-2-Methyl-5-isopropylhexa-2,5-dienoyl-CoA + H2O <=> 3-Hydroxy-2,6-dimethyl-5-methylene-heptanoyl-CoA (R06412, EC 4.2.1.17). Catalysed by 3-hydroxyacyl-CoA dehydrogenase / enoyl-CoA hydratase / 3-hydroxybutyryl-CoA epimerase: fadJ; 3-hydroxyacyl-CoA dehydrogenase / enoyl-CoA hydratase / 3-hydroxybutyryl-CoA epimerase / enoyl-CoA isomerase: fadB.
